L-glutamate degradation V (via hydroxyglutarate) in an organism or community that the file does not name
Subsystem of L_lactis_3A (DriesClose/Validation-PaRMMoSaHN), a genome-scale metabolic model of an organism or community that the file does not name. It holds 3 reactions and 3 genes.

- 2 Acetyl-CoA <=> CoA + Acetoacetyl-CoA in the cytosol. Acetyl-CoA:acetyl-CoA C-acetyltransferase (EC 2.3.1.16, 2.3.1.9), encoded by EABAIN_08110 or EABAIN_09725.
- Acetyl-CoA + Butyryl-CoA <=> CoA + 3-Oxohexanoyl-CoA in the cytosol. butanoyl-CoA:acetyl-CoA C-butanoyltransferase (EC 2.3.1.9, 2.3.1.16), encoded by EABAIN_08110 or EABAIN_09725.
- NAD + (2R)-3-hydroxy-2-methylpropanoate <=> H+ + NADH + (2S)-2-methyl-3-oxopropanoate in the cytosol. 3-Hydroxy-2-methylpropanoate:NAD+ oxidoreductase (EC 1.1.1.31), encoded by EABAIN_12165.